Latilactobacillus_curvatus_ELA204029_testmultiplegenomes (TheMEMOLab/SalmonMicrobialGenomeAtlas_SMGA): Glycerophospholipid metabolism
Organism: Latilactobacillus curvatus
99 reactions and 14 genes.

- Acetyl-CoA + H2O + 2,3,4,5-Tetrahydrodipicolinate <=> N Acetyl L 2 amino 6 oxopimelate + CoA in the cytosol. apolipoprotein N acyl transferase, encoded by Latilactobacillus_curvatus_ELA204029__testmultiplegenomes.RAST.CDS.1752.
- 1,2-Diacyl-sn-glycerol (didodecanoyl, n-C12:0) + ATP => ADP + H+ + 1,2-didodecanoyl-sn-glycerol 3-phosphate in the cytosol. diacylglycerol kinase (n-C12:0), encoded by Latilactobacillus_curvatus_ELA204029__testmultiplegenomes.RAST.CDS.1714.
- CTP + H+ + 1,2-didodecanoyl-sn-glycerol 3-phosphate => CDP-1,2-didodecanoylglycerol + Diphosphate in the cytosol. CDP-diacylglycerol synthetase (n-C12:0) (EC 2.7.7.41), encoded by Latilactobacillus_curvatus_ELA204029__testmultiplegenomes.RAST.CDS.1233.
- CDP-1,2-didodecanoylglycerol + Glycerol 3-phosphate => CMP + H+ + Phosphatidylglycerophosphate (didodecanoyl, n-C12:0) in the cytosol. Phosphatidylglycerol synthase (n-C12:0) (EC 2.7.8.5), encoded by Latilactobacillus_curvatus_ELA204029__testmultiplegenomes.RAST.CDS.327.
- 1,2-Diacyl-sn-glycerol (ditetradecanoyl, n-C14:0) + ATP => ADP + H+ + 1,2-ditetradecanoyl-sn-glycerol 3-phosphate in the cytosol. diacylglycerol kinase (n-C14:0), encoded by Latilactobacillus_curvatus_ELA204029__testmultiplegenomes.RAST.CDS.1714.
- CTP + H+ + 1,2-ditetradecanoyl-sn-glycerol 3-phosphate => CDP-1,2-ditetradecanoylglycerol + Diphosphate in the cytosol. CDP-diacylglycerol synthetase (n-C14:0) (EC 2.7.7.41), encoded by Latilactobacillus_curvatus_ELA204029__testmultiplegenomes.RAST.CDS.1233.
- CDP-1,2-ditetradecanoylglycerol + Glycerol 3-phosphate => CMP + H+ + Phosphatidylglycerophosphate (ditetradecanoyl, n-C14:0) in the cytosol. Phosphatidylglycerol synthase (n-C14:0), encoded by Latilactobacillus_curvatus_ELA204029__testmultiplegenomes.RAST.CDS.327.
- 1,2-Diacyl-sn-glycerol (ditetradec-7-enoyl, n-C14:1) + ATP => ADP + H+ + 1,2-ditetradec-7-enoyl-sn-glycerol 3-phosphate in the cytosol. diacylglycerol kinase (n-C14:1), encoded by Latilactobacillus_curvatus_ELA204029__testmultiplegenomes.RAST.CDS.1714.
- CTP + H+ + 1,2-ditetradec-7-enoyl-sn-glycerol 3-phosphate => CDP-1,2-ditetradec-7-enoylglycerol + Diphosphate in the cytosol. CDP-diacylglycerol synthetase (n-C14:1) (EC 2.7.7.41), encoded by Latilactobacillus_curvatus_ELA204029__testmultiplegenomes.RAST.CDS.1233.
- CDP-1,2-ditetradec-7-enoylglycerol + Glycerol 3-phosphate => CMP + H+ + Phosphatidylglycerophosphate (ditetradec-7-enoyl, n-C14:1) in the cytosol. Phosphatidylglycerol synthase (n-C14:1), encoded by Latilactobacillus_curvatus_ELA204029__testmultiplegenomes.RAST.CDS.327.
- 1,2-Diacyl-sn-glycerol (dihexadecanoyl, n-C16:0) + ATP => ADP + H+ + 1,2-dihexadecanoyl-sn-glycerol 3-phosphate in the cytosol. diacylglycerol kinase (n-C16:0) (EC 2.7.1.107), encoded by Latilactobacillus_curvatus_ELA204029__testmultiplegenomes.RAST.CDS.1714.
- CTP + H+ + 1,2-dihexadecanoyl-sn-glycerol 3-phosphate => CDP-1,2-dihexadecanoylglycerol + Diphosphate in the cytosol. CDP-diacylglycerol synthetase (n-C16:0) (EC 2.7.7.41), encoded by Latilactobacillus_curvatus_ELA204029__testmultiplegenomes.RAST.CDS.1233.
- CDP-1,2-dihexadecanoylglycerol + Glycerol 3-phosphate => CMP + H+ + Phosphatidylglycerophosphate (dihexadecanoyl, n-C16:0) in the cytosol. Phosphatidylglycerol synthase (n-C16:0) (EC 2.7.8.5), encoded by Latilactobacillus_curvatus_ELA204029__testmultiplegenomes.RAST.CDS.327.
- 1,2-Diacyl-sn-glycerol (dihexadec-9-enoyl, n-C16:1) + ATP => ADP + H+ + 1,2-dihexadec-9-enoyl-sn-glycerol 3-phosphate in the cytosol. diacylglycerol kinase (n-C16:1), encoded by Latilactobacillus_curvatus_ELA204029__testmultiplegenomes.RAST.CDS.1714.
- CTP + H+ + 1,2-dihexadec-9-enoyl-sn-glycerol 3-phosphate => CDP-1,2-dihexadec-9-enoylglycerol + Diphosphate in the cytosol. CDP-diacylglycerol synthetase (n-C16:1) (EC 2.7.7.41), encoded by Latilactobacillus_curvatus_ELA204029__testmultiplegenomes.RAST.CDS.1233.
- CDP-1,2-dihexadec-9-enoylglycerol + Glycerol 3-phosphate => CMP + H+ + Phosphatidylglycerophosphate (dihexadec-9-enoyl, n-C16:1) in the cytosol. Phosphatidylglycerol synthase (n-C16:1) (EC 2.7.8.5), encoded by Latilactobacillus_curvatus_ELA204029__testmultiplegenomes.RAST.CDS.327.
- 1,2-Diacyl-sn-glycerol (dioctadecanoyl, n-C18:0) + ATP => ADP + H+ + 1,2-dioctadecanoyl-sn-glycerol 3-phosphate in the cytosol. diacylglycerol kinase (n-C18:0), encoded by Latilactobacillus_curvatus_ELA204029__testmultiplegenomes.RAST.CDS.1714.
- CTP + H+ + 1,2-dioctadecanoyl-sn-glycerol 3-phosphate => CDP-1,2-dioctadecanoylglycerol + Diphosphate in the cytosol. CDP-diacylglycerol synthetase (n-C18:0) (EC 2.7.7.41), encoded by Latilactobacillus_curvatus_ELA204029__testmultiplegenomes.RAST.CDS.1233.
- CDP-1,2-dioctadecanoylglycerol + Glycerol 3-phosphate => CMP + H+ + Phosphatidylglycerophosphate (dioctadecanoyl, n-C18:0) in the cytosol. Phosphatidylglycerol synthase (n-C18:0) (EC 2.7.8.5), encoded by Latilactobacillus_curvatus_ELA204029__testmultiplegenomes.RAST.CDS.327.
- H2O + Phosphatidylglycerophosphate (dioctadecanoyl, n-C18:0) => Phosphatidylglycerol (dioctadecanoyl, n-C18:0) + phosphate in the cytosol. phosphatidylglycerol phosphate phosphatase (n-C18:0) (EC 3.1.3.27), no gene assigned.
- 2 Phosphatidylglycerol (dioctadecanoyl, n-C18:0) <=> cardiolipin (tetraoctadecanoyl, n-C18:0) + Glycerol in the cytosol. stearoyl-cardiolipin synthase, no gene assigned.
- ATP + Glycerol => ADP + Glycerol 3-phosphate + H+ in the cytosol. Glycerol Kinase (EC 2.7.1.30), encoded by Latilactobacillus_curvatus_ELA204029__testmultiplegenomes.RAST.CDS.444.
- Dodecanoyl-ACP (n-C12:0ACP) + Glycerol 3-phosphate => 1-acyl-sn-glycerol 3-phosphate(2-) + acyl carrier protein in the cytosol. glycerol-3-phosphate acyltransferase (C12:0) (EC 2.3.1.15), encoded by Latilactobacillus_curvatus_ELA204029__testmultiplegenomes.RAST.CDS.493.
- 1-acyl-sn-glycerol 3-phosphate(2-) + H2O => laurate + Glycerol 3-phosphate + H+ in the cytosol. Lysophospholipase L1 (2-acylglycerophosphotidate, n-C12:0), encoded by Latilactobacillus_curvatus_ELA204029__testmultiplegenomes.RAST.CDS.1820 or Latilactobacillus_curvatus_ELA204029__testmultiplegenomes.RAST.CDS.1819.
- Glycerol 3-phosphate + cis-tetradec-7-enoyl-[acyl-carrier protein] (n-C14:1) => 1-tetradec-7-enoyl-sn-glycerol 3-phosphate + acyl carrier protein in the cytosol. glycerol-3-phosphate acyltransferase (C14:1) (EC 2.3.1.15), encoded by Latilactobacillus_curvatus_ELA204029__testmultiplegenomes.RAST.CDS.493.
- 1-tetradec-7-enoyl-sn-glycerol 3-phosphate + H2O => Glycerol 3-phosphate + H+ + tetradecenoate (n-C14:1) in the cytosol. Lysophospholipase L1 (2-acylglycerophosphotidate, n-C14:1), encoded by Latilactobacillus_curvatus_ELA204029__testmultiplegenomes.RAST.CDS.1820 or Latilactobacillus_curvatus_ELA204029__testmultiplegenomes.RAST.CDS.1819.
- Glycerol 3-phosphate + Palmitoyl-ACP (n-C16:0ACP) => 1-hexadecanoyl-sn-glycerol 3-phosphate + acyl carrier protein in the cytosol. glycerol-3-phosphate acyltransferase (C16:0) (EC 2.3.1.15), encoded by Latilactobacillus_curvatus_ELA204029__testmultiplegenomes.RAST.CDS.493.
- 1-hexadecanoyl-sn-glycerol 3-phosphate + H2O => Glycerol 3-phosphate + H+ + Hexadecanoate (n-C16:0) in the cytosol. Lysophospholipase L1 (2-acylglycerophosphotidate, n-C16:0), encoded by Latilactobacillus_curvatus_ELA204029__testmultiplegenomes.RAST.CDS.1819 or Latilactobacillus_curvatus_ELA204029__testmultiplegenomes.RAST.CDS.1820.
- Glycerol 3-phosphate + NAD+ <=> Dihydroxyacetone phosphate + H+ + NADH in the cytosol. Glycerol-3-Phosphate Dehydrogenase (NAD) (EC 1.1.1.8, 1.1.1.94), encoded by Latilactobacillus_curvatus_ELA204029__testmultiplegenomes.RAST.CDS.358.
- Glycerol 3-phosphate + NADP+ => Dihydroxyacetone phosphate + H+ + NADPH in the cytosol. glycerol-3-phosphate dehydrogenase (NADP) (EC 1.1.1.94), encoded by Latilactobacillus_curvatus_ELA204029__testmultiplegenomes.RAST.CDS.358.
- Glycerol 3-phosphate + Ubiquinone-8 => Dihydroxyacetone phosphate + Ubiquinol-8 in the cytosol. glycerol-3-phosphate dehydrogenase (ubiquinone-8), encoded by Latilactobacillus_curvatus_ELA204029__testmultiplegenomes.RAST.CDS.445.
- Glycerol 3-phosphate + Menaquinone 8 => Dihydroxyacetone phosphate + Menaquinol 8 in the cytosol. glycerol-3-phosphate dehydrogenase (menaquinone-8), encoded by Latilactobacillus_curvatus_ELA204029__testmultiplegenomes.RAST.CDS.445.
- 2-Demethylmenaquinone 8 + Glycerol 3-phosphate => 2-Demethylmenaquinol 8 + Dihydroxyacetone phosphate in the cytosol. glycerol-3-phosphate dehydrogenase (demethylmenaquinone-8) (EC 1.1.99.5), encoded by Latilactobacillus_curvatus_ELA204029__testmultiplegenomes.RAST.CDS.445.
- FAD + Glycerol 3-phosphate => Dihydroxyacetone phosphate + FADH2 in the cytosol. glycerol 3 phosphate dehydrogenase FAD, encoded by Latilactobacillus_curvatus_ELA204029__testmultiplegenomes.RAST.CDS.445.
- CDP-1,2-dioctadec-11-enoylglycerol + Glycerol 3-phosphate => CMP + H+ + Phosphatidylglycerophosphate (dioctadec-11-enoyl, n-C18:1) in the cytosol. Phosphatidylglycerol synthase (n-C18:1) (EC 2.7.8.5), encoded by Latilactobacillus_curvatus_ELA204029__testmultiplegenomes.RAST.CDS.327.
- CDP-1,2-dianteisopentadecanoylglycerol (12-methyl-tetradecanoyl, anteiso-C15) + Glycerol 3-phosphate => CMP + H+ + Phosphatidylglycerophosphate (12-methyl-tetradecanoyl, anteiso-C15) in the cytosol. anteisopentadecanoyl-CDPdiacylglycerolsn-glycerol-3-phosphate 3-phosphatidyltransferase, encoded by Latilactobacillus_curvatus_ELA204029__testmultiplegenomes.RAST.CDS.327.
- CDP-1,2-dianteisoheptadecanoylglycerol (14-methyl-hexadecanoyl, anteiso-C17) + Glycerol 3-phosphate => CMP + H+ + Phosphatidylglycerophosphate (14-methyl-hexadecanoyl, anteiso-C17) in the cytosol. anteisoheptadecanoyl-CDPdiacylglycerolsn-glycerol-3-phosphate 3-phosphatidyltransferase, encoded by Latilactobacillus_curvatus_ELA204029__testmultiplegenomes.RAST.CDS.327.
- CDP-1,2-diisotetradecanoylglycerol (12-methyl-tridecanoyl, iso-C14) + Glycerol 3-phosphate => CMP + H+ + Phosphatidylglycerophosphate (12-methyltridecanoyl, iso-C14) in the cytosol. isotetradecanoyl-CDPdiacylglycerolsn-glycerol-3-phosphate 3-phosphatidyltransferase, encoded by Latilactobacillus_curvatus_ELA204029__testmultiplegenomes.RAST.CDS.327.
- CDP-1,2-diisopentadecanoylglycerol (13-methyl-tetradecanoyl, iso-C15) + Glycerol 3-phosphate => CMP + H+ + Phosphatidylglycerophosphate (13-methyltetradecanoyl, iso-C15) in the cytosol. isopentadecanoyl-CDPdiacylglycerolsn-glycerol-3-phosphate 3-phosphatidyltransferase, encoded by Latilactobacillus_curvatus_ELA204029__testmultiplegenomes.RAST.CDS.327.
- CDP-1,2-diisohexadecanoylglycerol (14-methyl-pentadecanoyl, iso-C16) + Glycerol 3-phosphate => CMP + H+ + Phosphatidylglycerophosphate (14-methylpentadecanoyl, iso-C16) in the cytosol. isohexadecanoyl-CDPdiacylglycerolsn-glycerol-3-phosphate 3-phosphatidyltransferase, encoded by Latilactobacillus_curvatus_ELA204029__testmultiplegenomes.RAST.CDS.327.
- CDP-1,2-diisoheptadecanoylglycerol (15-methyl-hexadecanoyl, iso-C17) + Glycerol 3-phosphate => CMP + H+ + Phosphatidylglycerophosphate (15-methyl-hexadecanoyl, iso-C17) in the cytosol. isoheptadecanoyl-CDPdiacylglycerolsn-glycerol-3-phosphate 3-phosphatidyltransferase, encoded by Latilactobacillus_curvatus_ELA204029__testmultiplegenomes.RAST.CDS.327.
- CoA + Octadecanoyl-ACP (n-C18:0ACP) <=> acyl carrier protein + Stearoyl-CoA (n-C18:0CoA) in the cytosol. stearyl-ACP[acyl-carrier-protein] transferase, encoded by Latilactobacillus_curvatus_ELA204029__testmultiplegenomes.RAST.CDS.956.
- CDP-1,2-dioctadecanoylglycerol + L-serine => CMP + H+ + phosphatidylserine (dioctadecanoyl, n-C18:0) in the cytosol. Phosphatidylserine syntase (n-C18:0) (EC 2.7.8.8), no gene assigned.
- H+ + phosphatidylserine (dioctadecanoyl, n-C18:0) => CO2 + phosphatidylethanolamine (dioctadecanoyl, n-C18:0) in the cytosol. Phosphatidylserine decarboxylase (n-C18:0) (EC 4.1.1.65), no gene assigned.
- 1,2-Diacyl-sn-glycerol (dioctadec-11-enoyl, n-C18:1) + ATP => ADP + H+ + 1,2-dioctadec-11-enoyl-sn-glycerol 3-phosphate in the cytosol. diacylglycerol kinase (n-C18:1), encoded by Latilactobacillus_curvatus_ELA204029__testmultiplegenomes.RAST.CDS.1714.
- CTP + H+ + 1,2-dioctadec-11-enoyl-sn-glycerol 3-phosphate => CDP-1,2-dioctadec-11-enoylglycerol + Diphosphate in the cytosol. CDP-diacylglycerol synthetase (n-C18:1) (EC 2.7.7.41), encoded by Latilactobacillus_curvatus_ELA204029__testmultiplegenomes.RAST.CDS.1233.
- sn-Glycero-3-phosphocholine + H2O => Choline + Glycerol 3-phosphate + H+ in the cytosol. Glycerophosphodiester Phosphodiesterase (Glycerophosphocholine) (EC 3.1.4.2, 3.1.4.46), encoded by Latilactobacillus_curvatus_ELA204029__testmultiplegenomes.RAST.CDS.1568 or Latilactobacillus_curvatus_ELA204029__testmultiplegenomes.RAST.CDS.401 or Latilactobacillus_curvatus_ELA204029__testmultiplegenomes.RAST.CDS.178.
- Glycerophosphoserine + H2O => Glycerol 3-phosphate + H+ + L-serine in the cytosol. Glycerophosphodiester phosphodiesterase (Glycerophosphoserine) (EC 3.1.4.46), encoded by Latilactobacillus_curvatus_ELA204029__testmultiplegenomes.RAST.CDS.401 or Latilactobacillus_curvatus_ELA204029__testmultiplegenomes.RAST.CDS.178 or Latilactobacillus_curvatus_ELA204029__testmultiplegenomes.RAST.CDS.1568.
- 1,2-Dianteisoheptadecanoyl-sn-glycerol + ATP => ADP + H+ + 1,2-dianteisoheptadecanoyl-sn-glycerol 3-phosphate (14-methyl-hexadecanoyl, anteiso-C17) in the cytosol. anteisoheptadecanoyl-Diacylglycerol kinase, encoded by Latilactobacillus_curvatus_ELA204029__testmultiplegenomes.RAST.CDS.1714.
- CTP + H+ + 1,2-dianteisoheptadecanoyl-sn-glycerol 3-phosphate (14-methyl-hexadecanoyl, anteiso-C17) => CDP-1,2-dianteisoheptadecanoylglycerol (14-methyl-hexadecanoyl, anteiso-C17) + Diphosphate in the cytosol. anteisoheptadecanoyl-phosphatidate cytidylyltransferase, encoded by Latilactobacillus_curvatus_ELA204029__testmultiplegenomes.RAST.CDS.1233.
- 1,2-Dianteisopentadecanoyl-sn-glycerol + ATP => ADP + H+ + 1,2-dianteisopentadecanoyl-sn-glycerol 3-phosphate (12-methyl-tetradecanoyl, anteiso-C15) in the cytosol. anteisopentadecanoyl-Diacylglycerol kinase, encoded by Latilactobacillus_curvatus_ELA204029__testmultiplegenomes.RAST.CDS.1714.
- CTP + H+ + 1,2-dianteisopentadecanoyl-sn-glycerol 3-phosphate (12-methyl-tetradecanoyl, anteiso-C15) => CDP-1,2-dianteisopentadecanoylglycerol (12-methyl-tetradecanoyl, anteiso-C15) + Diphosphate in the cytosol. anteisopentadecanoyl-phosphatidate cytidylyltransferase, encoded by Latilactobacillus_curvatus_ELA204029__testmultiplegenomes.RAST.CDS.1233.
- 1,2-Diisoheptadecanoyl-sn-glycerol + ATP => ADP + H+ + 1,2-diisoheptadecanoyl-sn-glycerol 3-phosphate (15-methyl-hexadecanoyl, iso-C17) in the cytosol. isoheptadecanoyl-Diacylglycerol kinase, encoded by Latilactobacillus_curvatus_ELA204029__testmultiplegenomes.RAST.CDS.1714.
- CTP + H+ + 1,2-diisoheptadecanoyl-sn-glycerol 3-phosphate (15-methyl-hexadecanoyl, iso-C17) => CDP-1,2-diisoheptadecanoylglycerol (15-methyl-hexadecanoyl, iso-C17) + Diphosphate in the cytosol. isoheptadecanoyl-phosphatidate cytidylyltransferase, encoded by Latilactobacillus_curvatus_ELA204029__testmultiplegenomes.RAST.CDS.1233.
- 1,2-Diisohexadecanoyl-sn-glycerol + ATP => ADP + H+ + 1,2-diisohexadecanoyl-sn-glycerol 3-phosphate (14-methyl-pentadecanoyl, iso-C16) in the cytosol. isohexadecanoyl-Diacylglycerol kinase, encoded by Latilactobacillus_curvatus_ELA204029__testmultiplegenomes.RAST.CDS.1714.
- CTP + H+ + 1,2-diisohexadecanoyl-sn-glycerol 3-phosphate (14-methyl-pentadecanoyl, iso-C16) => CDP-1,2-diisohexadecanoylglycerol (14-methyl-pentadecanoyl, iso-C16) + Diphosphate in the cytosol. isohexadecanoyl-phosphatidate cytidylyltransferase, encoded by Latilactobacillus_curvatus_ELA204029__testmultiplegenomes.RAST.CDS.1233.
- 1,2-Diisopentadecanoyl-sn-glycerol + ATP => ADP + H+ + 1,2-diisopentadecanoyl-sn-glycerol 3-phosphate (13-methyl-tetradecanoyl, iso-C15) in the cytosol. isopentadecanoyl-Diacylglycerol kinase, encoded by Latilactobacillus_curvatus_ELA204029__testmultiplegenomes.RAST.CDS.1714.
- CTP + H+ + 1,2-diisopentadecanoyl-sn-glycerol 3-phosphate (13-methyl-tetradecanoyl, iso-C15) => CDP-1,2-diisopentadecanoylglycerol (13-methyl-tetradecanoyl, iso-C15) + Diphosphate in the cytosol. isopentadecanoyl-phosphatidate cytidylyltransferase, encoded by Latilactobacillus_curvatus_ELA204029__testmultiplegenomes.RAST.CDS.1233.
- 1,2-Diisotetradecanoyl-sn-glycerol + ATP => ADP + H+ + 1,2-diisotetradecanoyl-sn-glycerol 3-phosphate (12-methyl-tridecanoyl, iso-C14) in the cytosol. isotetradecanoyl-Diacylglycerol kinase, encoded by Latilactobacillus_curvatus_ELA204029__testmultiplegenomes.RAST.CDS.1714.
- CTP + H+ + 1,2-diisotetradecanoyl-sn-glycerol 3-phosphate (12-methyl-tridecanoyl, iso-C14) => CDP-1,2-diisotetradecanoylglycerol (12-methyl-tridecanoyl, iso-C14) + Diphosphate in the cytosol. isotetradecanoyl-phosphatidate cytidylyltransferase, encoded by Latilactobacillus_curvatus_ELA204029__testmultiplegenomes.RAST.CDS.1233.
- 1-tetradecanoyl-sn-glycerol 3-phosphate + H2O => Glycerol 3-phosphate + H+ + tetradecanoate (n-C14:0) in the cytosol. Lysophospholipase L1 (2-acylglycerophosphotidate, n-C14:0), encoded by Latilactobacillus_curvatus_ELA204029__testmultiplegenomes.RAST.CDS.1820 or Latilactobacillus_curvatus_ELA204029__testmultiplegenomes.RAST.CDS.1819.
- 1-hexadec-9-enoyl-sn-glycerol 3-phosphate + H2O => Glycerol 3-phosphate + H+ + Hexadecenoate (n-C16:1) in the cytosol. Lysophospholipase L1 (2-acylglycerophosphotidate, n-C16:1), encoded by Latilactobacillus_curvatus_ELA204029__testmultiplegenomes.RAST.CDS.1819 or Latilactobacillus_curvatus_ELA204029__testmultiplegenomes.RAST.CDS.1820.
- 1-octadecanoyl-sn-glycerol 3-phosphate + H2O => Glycerol 3-phosphate + H+ + octadecanoate (n-C18:0) in the cytosol. Lysophospholipase L1 (2-acylglycerophosphotidate, n-C18:0), encoded by Latilactobacillus_curvatus_ELA204029__testmultiplegenomes.RAST.CDS.1820 or Latilactobacillus_curvatus_ELA204029__testmultiplegenomes.RAST.CDS.1819.
- 1-octadec-11-enoyl-sn-glycerol 3-phosphate + H2O => Glycerol 3-phosphate + H+ + octadecenoate (n-C18:1) in the cytosol. Lysophospholipase L1 (2-acylglycerophosphotidate, n-C18:1), encoded by Latilactobacillus_curvatus_ELA204029__testmultiplegenomes.RAST.CDS.1819 or Latilactobacillus_curvatus_ELA204029__testmultiplegenomes.RAST.CDS.1820.
- 1-Acyl-sn-glycero-3-phosphoethanolamine (n-C12:0) + H2O => laurate + sn-Glycero-3-phosphoethanolamine + H+ in the cytosol. Lysophospholipase L1 (2-acylglycerophosphoethanolamine, n-C12:0), encoded by Latilactobacillus_curvatus_ELA204029__testmultiplegenomes.RAST.CDS.1820 or Latilactobacillus_curvatus_ELA204029__testmultiplegenomes.RAST.CDS.1819.
- sn-Glycero-3-phosphoethanolamine + H2O => Ethanolamine + Glycerol 3-phosphate + H+ in the cytosol. Glycerophosphodiester phosphodiesterase (Glycerophosphoethanolamine) (EC 3.1.4.2, 3.1.4.46), encoded by Latilactobacillus_curvatus_ELA204029__testmultiplegenomes.RAST.CDS.401 or Latilactobacillus_curvatus_ELA204029__testmultiplegenomes.RAST.CDS.178 or Latilactobacillus_curvatus_ELA204029__testmultiplegenomes.RAST.CDS.1568.
- 1-Acyl-sn-glycero-3-phosphoethanolamine (n-C14:0) + H2O => sn-Glycero-3-phosphoethanolamine + H+ + tetradecanoate (n-C14:0) in the cytosol. Lysophospholipase L1 (2-acylglycerophosphoethanolamine, n-C14:0), encoded by Latilactobacillus_curvatus_ELA204029__testmultiplegenomes.RAST.CDS.1819 or Latilactobacillus_curvatus_ELA204029__testmultiplegenomes.RAST.CDS.1820.
- 1-Acyl-sn-glycero-3-phosphoethanolamine (n-C14:1) + H2O => sn-Glycero-3-phosphoethanolamine + H+ + tetradecenoate (n-C14:1) in the cytosol. Lysophospholipase L1 (2-acylglycerophosphoethanolamine, n-C14:1), encoded by Latilactobacillus_curvatus_ELA204029__testmultiplegenomes.RAST.CDS.1820 or Latilactobacillus_curvatus_ELA204029__testmultiplegenomes.RAST.CDS.1819.
- 1-Acyl-sn-glycero-3-phosphoethanolamine (n-C16:0) + H2O => sn-Glycero-3-phosphoethanolamine + H+ + Hexadecanoate (n-C16:0) in the cytosol. Lysophospholipase L1 (2-acylglycerophosphoethanolamine, n-C16:0), encoded by Latilactobacillus_curvatus_ELA204029__testmultiplegenomes.RAST.CDS.1820 or Latilactobacillus_curvatus_ELA204029__testmultiplegenomes.RAST.CDS.1819.
- 1-Acyl-sn-glycero-3-phosphoethanolamine (n-C16:1) + H2O => sn-Glycero-3-phosphoethanolamine + H+ + Hexadecenoate (n-C16:1) in the cytosol. Lysophospholipase L1 (2-acylglycerophosphoethanolamine, n-C16:1), encoded by Latilactobacillus_curvatus_ELA204029__testmultiplegenomes.RAST.CDS.1820 or Latilactobacillus_curvatus_ELA204029__testmultiplegenomes.RAST.CDS.1819.
- 1-Acyl-sn-glycero-3-phosphoglycerol (n-C12:0) + H2O => laurate + Glycerophosphoglycerol + H+ in the cytosol. Lysophospholipase L1 (2-acylglycerophosphoglycerol, n-C12:0), encoded by Latilactobacillus_curvatus_ELA204029__testmultiplegenomes.RAST.CDS.1820 or Latilactobacillus_curvatus_ELA204029__testmultiplegenomes.RAST.CDS.1819.
- Glycerophosphoglycerol + H2O => Glycerol 3-phosphate + Glycerol + H+ in the cytosol. Glycerophosphodiester phosphodiesterase (Glycerophosphoglycerol) (EC 3.1.4.46), encoded by Latilactobacillus_curvatus_ELA204029__testmultiplegenomes.RAST.CDS.401 or Latilactobacillus_curvatus_ELA204029__testmultiplegenomes.RAST.CDS.178 or Latilactobacillus_curvatus_ELA204029__testmultiplegenomes.RAST.CDS.1568.
- 1-Acyl-sn-glycero-3-phosphoglycerol (n-C14:0) + H2O => Glycerophosphoglycerol + H+ + tetradecanoate (n-C14:0) in the cytosol. Lysophospholipase L1 (2-acylglycerophosphoglycerol, n-C14:0), encoded by Latilactobacillus_curvatus_ELA204029__testmultiplegenomes.RAST.CDS.1819 or Latilactobacillus_curvatus_ELA204029__testmultiplegenomes.RAST.CDS.1820.
- 1-Acyl-sn-glycero-3-phosphoglycerol (n-C14:1) + H2O => Glycerophosphoglycerol + H+ + tetradecenoate (n-C14:1) in the cytosol. Lysophospholipase L1 (2-acylglycerophosphoglycerol, n-C14:1), encoded by Latilactobacillus_curvatus_ELA204029__testmultiplegenomes.RAST.CDS.1819 or Latilactobacillus_curvatus_ELA204029__testmultiplegenomes.RAST.CDS.1820.
- 1-Acyl-sn-glycero-3-phosphoglycerol (n-C16:0) + H2O => Glycerophosphoglycerol + H+ + Hexadecanoate (n-C16:0) in the cytosol. Lysophospholipase L1 (2-acylglycerophosphoglycerol, n-C16:0), encoded by Latilactobacillus_curvatus_ELA204029__testmultiplegenomes.RAST.CDS.1820 or Latilactobacillus_curvatus_ELA204029__testmultiplegenomes.RAST.CDS.1819.
- 1-Acyl-sn-glycero-3-phosphoglycerol (n-C16:1) + H2O => Glycerophosphoglycerol + H+ + Hexadecenoate (n-C16:1) in the cytosol. Lysophospholipase L1 (2-acylglycerophosphoglycerol, n-C16:1), encoded by Latilactobacillus_curvatus_ELA204029__testmultiplegenomes.RAST.CDS.1819 or Latilactobacillus_curvatus_ELA204029__testmultiplegenomes.RAST.CDS.1820.
- 1-Acyl-sn-glycero-3-phosphoglycerol (n-C18:0) + H2O => Glycerophosphoglycerol + H+ + octadecanoate (n-C18:0) in the cytosol. Lysophospholipase L1 (2-acylglycerophosphoglycerol, n-C18:0), encoded by Latilactobacillus_curvatus_ELA204029__testmultiplegenomes.RAST.CDS.1820 or Latilactobacillus_curvatus_ELA204029__testmultiplegenomes.RAST.CDS.1819.
- 1-Acyl-sn-glycero-3-phosphoglycerol (n-C18:1) + H2O => Glycerophosphoglycerol + H+ + octadecenoate (n-C18:1) in the cytosol. Lysophospholipase L1 (2-acylglycerophosphoglycerol, n-C18:1), encoded by Latilactobacillus_curvatus_ELA204029__testmultiplegenomes.RAST.CDS.1820 or Latilactobacillus_curvatus_ELA204029__testmultiplegenomes.RAST.CDS.1819.
- 2-dodecanoyl-sn-glycerol 3-phosphate + H2O => laurate + Glycerol 3-phosphate + 2 H+ in the cytosol. Lysophospholipase L2 (2-acylglycerophosphotidate, n-C12:0) (EC 3.1.1.5), encoded by Latilactobacillus_curvatus_ELA204029__testmultiplegenomes.RAST.CDS.1820 or Latilactobacillus_curvatus_ELA204029__testmultiplegenomes.RAST.CDS.1819.
- 2-tetradecanoyl-sn-glycerol 3-phosphate + H2O => Glycerol 3-phosphate + 2 H+ + tetradecanoate (n-C14:0) in the cytosol. Lysophospholipase L2 (2-acylglycerophosphotidate, n-C14:0) (EC 3.1.1.5), encoded by Latilactobacillus_curvatus_ELA204029__testmultiplegenomes.RAST.CDS.1819 or Latilactobacillus_curvatus_ELA204029__testmultiplegenomes.RAST.CDS.1820.
- 2-tetradec-7-enoyl-sn-glycerol 3-phosphate + H2O => Glycerol 3-phosphate + 2 H+ + tetradecenoate (n-C14:1) in the cytosol. Lysophospholipase L2 (2-acylglycerophosphotidate, n-C14:1) (EC 3.1.1.5), encoded by Latilactobacillus_curvatus_ELA204029__testmultiplegenomes.RAST.CDS.1820 or Latilactobacillus_curvatus_ELA204029__testmultiplegenomes.RAST.CDS.1819.
- 2-hexadecanoyl-sn-glycerol 3-phosphate + H2O => Glycerol 3-phosphate + 2 H+ + Hexadecanoate (n-C16:0) in the cytosol. Lysophospholipase L2 (2-acylglycerophosphotidate, n-C16:0) (EC 3.1.1.5), encoded by Latilactobacillus_curvatus_ELA204029__testmultiplegenomes.RAST.CDS.1819 or Latilactobacillus_curvatus_ELA204029__testmultiplegenomes.RAST.CDS.1820.
- 2-hexadec-9-enoyl-sn-glycerol 3-phosphate + H2O => Glycerol 3-phosphate + 2 H+ + Hexadecenoate (n-C16:1) in the cytosol. Lysophospholipase L2 (2-acylglycerophosphotidate, n-C16:1), encoded by Latilactobacillus_curvatus_ELA204029__testmultiplegenomes.RAST.CDS.1820 or Latilactobacillus_curvatus_ELA204029__testmultiplegenomes.RAST.CDS.1819.
- 2-octadecanoyl-sn-glycerol 3-phosphate + H2O => Glycerol 3-phosphate + 2 H+ + octadecanoate (n-C18:0) in the cytosol. Lysophospholipase L2 (2-acylglycerophosphotidate, n-C18:0) (EC 3.1.1.5), encoded by Latilactobacillus_curvatus_ELA204029__testmultiplegenomes.RAST.CDS.1820 or Latilactobacillus_curvatus_ELA204029__testmultiplegenomes.RAST.CDS.1819.
- 2-octadec-11-enoyl-sn-glycerol 3-phosphate + H2O => Glycerol 3-phosphate + 2 H+ + octadecenoate (n-C18:1) in the cytosol. Lysophospholipase L2 (2-acylglycerophosphotidate, n-C18:1), encoded by Latilactobacillus_curvatus_ELA204029__testmultiplegenomes.RAST.CDS.1820 or Latilactobacillus_curvatus_ELA204029__testmultiplegenomes.RAST.CDS.1819.
- 2-Acyl-sn-glycero-3-phosphoethanolamine (n-C12:0) + H2O => laurate + sn-Glycero-3-phosphoethanolamine + H+ in the cytosol. Lysophospholipase L2 (2-acylglycerophosphoethanolamine, n-C12:0), encoded by Latilactobacillus_curvatus_ELA204029__testmultiplegenomes.RAST.CDS.1819 or Latilactobacillus_curvatus_ELA204029__testmultiplegenomes.RAST.CDS.1820.
- 2-Acyl-sn-glycero-3-phosphoethanolamine (n-C14:0) + H2O => sn-Glycero-3-phosphoethanolamine + H+ + tetradecanoate (n-C14:0) in the cytosol. Lysophospholipase L2 (2-acylglycerophosphoethanolamine, n-C14:0), encoded by Latilactobacillus_curvatus_ELA204029__testmultiplegenomes.RAST.CDS.1820 or Latilactobacillus_curvatus_ELA204029__testmultiplegenomes.RAST.CDS.1819.
- 2-Acyl-sn-glycero-3-phosphoethanolamine (n-C14:1) + H2O => sn-Glycero-3-phosphoethanolamine + H+ + tetradecenoate (n-C14:1) in the cytosol. Lysophospholipase L2 (2-acylglycerophosphoethanolamine, n-C14:1), encoded by Latilactobacillus_curvatus_ELA204029__testmultiplegenomes.RAST.CDS.1820 or Latilactobacillus_curvatus_ELA204029__testmultiplegenomes.RAST.CDS.1819.
- 2-Acyl-sn-glycero-3-phosphoethanolamine (n-C16:0) + H2O => sn-Glycero-3-phosphoethanolamine + H+ + Hexadecanoate (n-C16:0) in the cytosol. Lysophospholipase L2 (2-acylglycerophosphoethanolamine, n-C16:0) (EC 3.1.1.5), encoded by Latilactobacillus_curvatus_ELA204029__testmultiplegenomes.RAST.CDS.1819 or Latilactobacillus_curvatus_ELA204029__testmultiplegenomes.RAST.CDS.1820.
- 2-Acyl-sn-glycero-3-phosphoethanolamine (n-C16:1) + H2O => sn-Glycero-3-phosphoethanolamine + H+ + Hexadecenoate (n-C16:1) in the cytosol. Lysophospholipase L2 (2-acylglycerophosphoethanolamine, n-C16:1), encoded by Latilactobacillus_curvatus_ELA204029__testmultiplegenomes.RAST.CDS.1820 or Latilactobacillus_curvatus_ELA204029__testmultiplegenomes.RAST.CDS.1819.
- 2-Acyl-sn-glycero-3-phosphoethanolamine (n-C18:0) + H2O => sn-Glycero-3-phosphoethanolamine + H+ + octadecanoate (n-C18:0) in the cytosol. Lysophospholipase L2 (2-acylglycerophosphoethanolamine, n-C18:0) (EC 3.1.1.5), encoded by Latilactobacillus_curvatus_ELA204029__testmultiplegenomes.RAST.CDS.1820 or Latilactobacillus_curvatus_ELA204029__testmultiplegenomes.RAST.CDS.1819.
- 2-Acyl-sn-glycero-3-phosphoethanolamine (n-C18:1) + H2O => sn-Glycero-3-phosphoethanolamine + H+ + octadecenoate (n-C18:1) in the cytosol. Lysophospholipase L2 (2-acylglycerophosphoethanolamine, n-C18:1), encoded by Latilactobacillus_curvatus_ELA204029__testmultiplegenomes.RAST.CDS.1819 or Latilactobacillus_curvatus_ELA204029__testmultiplegenomes.RAST.CDS.1820.
- 2-Acyl-sn-glycero-3-phosphoglycerol (n-C12:0) + H2O => laurate + Glycerophosphoglycerol + H+ in the cytosol. Lysophospholipase L2 (2-acylglycerophosphoglycerol, n-C12:0), encoded by Latilactobacillus_curvatus_ELA204029__testmultiplegenomes.RAST.CDS.1820 or Latilactobacillus_curvatus_ELA204029__testmultiplegenomes.RAST.CDS.1819.
- 2-Acyl-sn-glycero-3-phosphoglycerol (n-C14:0) + H2O => Glycerophosphoglycerol + H+ + tetradecanoate (n-C14:0) in the cytosol. Lysophospholipase L2 (2-acylglycerophosphoglycerol, n-C14:0), encoded by Latilactobacillus_curvatus_ELA204029__testmultiplegenomes.RAST.CDS.1819 or Latilactobacillus_curvatus_ELA204029__testmultiplegenomes.RAST.CDS.1820.
- 2-Acyl-sn-glycero-3-phosphoglycerol (n-C14:1) + H2O => Glycerophosphoglycerol + H+ + tetradecenoate (n-C14:1) in the cytosol. Lysophospholipase L2 (2-acylglycerophosphoglycerol, n-C14:1), encoded by Latilactobacillus_curvatus_ELA204029__testmultiplegenomes.RAST.CDS.1820 or Latilactobacillus_curvatus_ELA204029__testmultiplegenomes.RAST.CDS.1819.
- 2-Acyl-sn-glycero-3-phosphoglycerol (n-C16:0) + H2O => Glycerophosphoglycerol + H+ + Hexadecanoate (n-C16:0) in the cytosol. Lysophospholipase L2 (2-acylglycerophosphoglycerol, n-C16:0), encoded by Latilactobacillus_curvatus_ELA204029__testmultiplegenomes.RAST.CDS.1820 or Latilactobacillus_curvatus_ELA204029__testmultiplegenomes.RAST.CDS.1819.
- 2-Acyl-sn-glycero-3-phosphoglycerol (n-C16:1) + H2O => Glycerophosphoglycerol + H+ + Hexadecenoate (n-C16:1) in the cytosol. Lysophospholipase L2 (2-acylglycerophosphoglycerol, n-C16:1), encoded by Latilactobacillus_curvatus_ELA204029__testmultiplegenomes.RAST.CDS.1820 or Latilactobacillus_curvatus_ELA204029__testmultiplegenomes.RAST.CDS.1819.
- 2-Acyl-sn-glycero-3-phosphoglycerol (n-C18:0) + H2O => Glycerophosphoglycerol + H+ + octadecanoate (n-C18:0) in the cytosol. Lysophospholipase L2 (2-acylglycerophosphoglycerol, n-C18:0), encoded by Latilactobacillus_curvatus_ELA204029__testmultiplegenomes.RAST.CDS.1819 or Latilactobacillus_curvatus_ELA204029__testmultiplegenomes.RAST.CDS.1820.
- 2-Acyl-sn-glycero-3-phosphoglycerol (n-C18:1) + H2O => Glycerophosphoglycerol + H+ + octadecenoate (n-C18:1) in the cytosol. Lysophospholipase L2 (2-acylglycerophosphoglycerol, n-C18:1), encoded by Latilactobacillus_curvatus_ELA204029__testmultiplegenomes.RAST.CDS.1820 or Latilactobacillus_curvatus_ELA204029__testmultiplegenomes.RAST.CDS.1819.